S. aureus iSB619 (zakandrewking/Theseus): Exchange and demand reactions
Organism: Staphylococcus aureus subsp. aureus N315
86 reactions.

Boundary reactions, extraorganism, leaves the system: meso-2,6-Diaminoheptanedioate; Citrate-Mg; N-Acetyl-D-glucosamine; N-Acetylneuraminate; Adenosine; 2-Oxoglutarate; D-Alanine; L-Alanine; L-Arginine; L-Aspartate; Biotin; Choline; CO2; Co2+; L-Carnitine; Cu2+; L-Cysteine; Cytidine; Ethanol; Formate; D-Fructose; Galactitol; D-Gluconate; L-Glutamate; Glycine; D-Glyceraldehyde; Glycine betaine; Glycerol 3-phosphate; Glycerol; Guanine; Hexadecanoate (n-C16:0); L-Histidine; L-Isoleucine; potassium; D-Lactate; L-Lactate; Lactose; L-Leucine; L-Lysine; L-Malate; Maltose; D-Mannose; L-Methionine; magnesium; Mn2+; D-Mannitol; Molybdate; Sodium; Nicotinamide; Ammonium; nickel; Nitrite; Nitrate; Ornithine; L-Phenylalanine; Protoheme; Putrescine; D-Ribose; Salicin; L-Serine; Spermidine; Sucrose; L-Threonine; Thymidine; Trehalose; L-Tryptophan; L-Tyrosine; Uracil; Urea; Uridine; L-Valine; Xanthine; Zinc.
Boundary reactions, extraorganism, both ways: Cytosine; Fe2+; D-Glucose; H2O; H+; Nicotinate; O2; Phosphate; L-Proline; Sulfate; Thiamin.
Boundary reactions, cytosol, leaves the system: S-Adenosyl-L-homocysteine; Glycolate.